Citric acid cycle in Limosilactobacillus reuteri MM2-3
Subsystem of Lactobacillus_reuteri_MM2_3_ (opencobra/cobratoolbox), a genome-scale metabolic model of Limosilactobacillus reuteri MM2-3. It holds 3 reactions and 2 genes.

1. fumarate reductase
   Fumarate + Ubiquinol-8 => Ubiquinone-8 + Succinate  (cytosol)

2. Fumarase, EC 4.2.1.2
   Fumarate + H2O <=> (S)-malate(2-)  (cytosol)
   Genes: 585517.3.peg.726

3. malic enzyme (NAD), EC 1.1.1.38, 1.1.1.39
   (S)-malate(2-) + NAD+ => CO2 + NADH + pyruvate  (cytosol)
   Genes: 585517.3.peg.727

Genes: 585517.3.peg.726, 585517.3.peg.727